Path2Models BMID000000141024: Starch and sucrose metabolism
Organism: Streptococcus pneumoniae (strain Taiwan19F-14)
25 reactions and 28 genes.
The model assigns no subsystems; reactions are grouped by the KEGG pathway of their KEGG reaction, so a group may be only a fragment of its pathway. Arrows are two-way because the pipeline did not curate directions.

1. alpha-D-Glucose 6-phosphate ketol-isomerase, EC 5.3.1.9
   beta-D-fructofuranose 6-phosphate(2-) ⇌ alpha-D-glucose 6-phosphate(2-)  (intracellular)
   Genes: SPT_2081 or MetaCyc_GI07_2027_MONOMER

2. alpha-D-Glucose 1-phosphate 1,6-phosphomutase, EC 5.4.2.10, 5.4.2.2, 5.4.2.5, 5.4.2.6, 5.4.2.8
   alpha-D-glucose 6-phosphate(2-) ⇌ alpha-D-glucose 1-phosphate(2-)  (intracellular)
   Genes: SPT_1435 or MetaCyc_GI07_1398_MONOMER

3. UTP:alpha-D-glucose-1-phosphate uridylyltransferase, EC 2.7.7.9
   H(+) + diphosphate(3-) + UDP-D-glucose(2-) ⇌ H(+) + UTP (3-) + alpha-D-glucose 1-phosphate(2-)  (intracellular)
   Genes: SPT_2102 or MetaCyc_GI07_2048_MONOMER

4. ATP:alpha-D-glucose-1-phosphate adenylyltransferase, EC 2.7.7.27
   H(+) + ATP + alpha-D-glucose 1-phosphate(2-) ⇌ diphosphate(3-) + ADP-D-glucose  (intracellular)
   Genes: SPT_1167 or SPT_1168 or MetaCyc_GI07_1135_MONOMER or MetaCyc_GI07_1136_MONOMER

5. ADP-glucose:1,4-alpha-D-glucan 4-alpha-D-glucosyltransferase, EC 2.4.1.21
   linear maltodextrin + ADP ⇌ ADP-D-glucose + linear maltodextrin  (intracellular)
   Genes: SPT_1169

6. 1,4-alpha-D-Glucan:1,4-alpha-D-glucan 6-alpha-D-(1,4-alpha-D-glucano)-transferase, EC 2.4.1.18
   linear maltodextrin ⇌ starch  (intracellular)
   Genes: SPT_1166

7. 1,4-alpha-D-Glucan glucanohydrolase, EC 3.2.1.1
   starch ⇌ starch + H2O  (intracellular)
   Genes: SPT_0892

8. 1,4-alpha-D-Glucan:orthophosphate alpha-D-glucosyltransferase, EC 2.4.1.1
   linear maltodextrin + alpha-D-glucose 1-phosphate(2-) ⇌ starch + phosphate  (intracellular)
   Genes: SPT_2114

9. 1,4-alpha-D-Glucan:1,4-alpha-D-glucan 4-alpha-D-glycosyltransferase, EC 2.4.1.25
   maltose ⇌ D-glucopyranose + linear maltodextrin  (intracellular)
   Genes: SPT_2115

10. alpha,alpha-Trehalose-6-phosphate phosphoglucohydrolase, EC 3.2.1.122, 3.2.1.93
   H2O + alpha,alpha-trehalose 6-phosphate(2-) ⇌ D-glucopyranose + beta-D-glucose 6-phosphate(2-)  (intracellular)
   Genes: SPT_1800

11. beta-D-Glucose 1-phosphate 1,6-phosphomutase, EC 5.4.2.6
   beta-D-glucose 1-phosphate(2-) ⇌ beta-D-glucose 6-phosphate(2-)  (intracellular)

12. sucrose:phosphate alpha-D-glucosyltransferase, EC 2.4.1.7
   sucrose + phosphate ⇌ beta-D-fructofuranose + alpha-D-glucose 1-phosphate(2-)  (intracellular)
   Genes: SPT_1815 or MetaCyc_GI07_1766_MONOMER

13. ATP:D-fructose 6-phosphotransferase, EC 2.7.1.1, 2.7.1.4
   H(+) + ADP + beta-D-fructofuranose 6-phosphate(2-) ⇌ beta-D-fructofuranose + ATP  (intracellular)
   Genes: SPT_1659

14. Sucrose 6-phosphate fructohydrolase, EC 3.2.1.26, 3.2.1.-
   H2O + Sucrose 6-phosphate ⇌ beta-D-fructofuranose + alpha-D-glucose 6-phosphate(2-)  (intracellular)
   Genes: SPT_1662 or SPT_1719

15. ATP:alpha-D-glucose 6-phosphotransferase, EC 2.7.1.1, 2.7.1.2
   H(+) + alpha-D-glucose 6-phosphate(2-) + ADP ⇌ ATP + alpha-D-glucose  (intracellular)
   Genes: SPT_0692

16. sucrose alpha-glucohydrolase, EC 3.2.1.20, 3.2.1.21, 3.2.1.22, 3.2.1.26, 3.2.1.48
   sucrose + H2O ⇌ beta-D-fructofuranose + alpha-D-glucose  (intracellular)
   Genes: SPT_1662 or SPT_1719 or MetaCyc_GI07_1622_MONOMER

17. D-Glucoside glucohydrolase, EC 3.2.1.21
   H2O + D-glucoside ⇌ a primary alcohol + alpha-D-glucose  (intracellular)
   Genes: SPT_2017

18. maltose glucohydrolase, EC 3.2.1.20
   maltose + H2O ⇌ 2 alpha-D-glucose  (intracellular)
   Genes: SPT_2115

19. alpha-D-Glucose 6-phosphate phosphohydrolase, EC 3.1.3.9
   H2O + alpha-D-glucose 6-phosphate(2-) ⇌ phosphate + alpha-D-glucose  (intracellular)
   Genes: SPT_0692

20. cellobiose glucohydrolase, EC 3.2.1.21
   H2O + cellobiose ⇌ 2 beta-D-glucose  (intracellular)
   Genes: SPT_2017

21. 1,4-beta-D-Glucan glucohydrolase, EC 3.2.1.21
   H2O + Cellulose ⇌ beta-D-glucose + Cellulose  (intracellular)
   Genes: SPT_2017

22. protein-Npi-phospho-L-histidine:sugar phosphotransferase, EC 2.7.1.69
   2 H(+) + Sucrose 6-phosphate + Protein histidine ⇌ sucrose + Protein N(pi)-phospho-L-histidine  (intracellular)
   Genes: SPT_1660

23. R02780, EC 2.7.1.69
   2 H(+) + alpha,alpha-trehalose 6-phosphate(2-) + Protein histidine ⇌ alpha,alpha-trehalose + Protein N(pi)-phospho-L-histidine  (intracellular)
   Genes: SPT_0772 or SPT_1802

24. Protein-N(pai)-phosphohistidine:sugar N(pai)-phosphotransferase, EC 2.7.1.69
   2 H(+) + maltose 6'-phosphate(2-) + Protein histidine ⇌ maltose + Protein N(pi)-phospho-L-histidine  (intracellular)
   Genes: SPT_0772

25. sucrose-6F-phosphate phosphohydrolase, EC 3.1.3.24
   sucrose + phosphate ⇌ sucrose 6(F)-phosphate(2-) + H2O  (intracellular)
   Genes: MetaCyc_GI07_1676_MONOMER